Arginine and proline metabolism in Homo sapiens
Subsystem of blankName (saracardoso/Metabolic_Models), a genome-scale metabolic model of Homo sapiens. It holds 65 reactions and 53 genes.

1. MAR03809, EC 2.1.3.3
   citrulline + H+ + Pi -> carbamoyl-phosphate + ornithine  (mitochondria)
   Genes: OTC
   Evidence: PMID 12788037, 893420 Closed in the default model.

2. MAR03807, EC 2.6.1.13
   AKG + ornithine -> glutamate + L-glutamate 5-semialdehyde  (mitochondria)
   Genes: OAT
   Evidence: PMID 11465067, 3816496, 6819292 Closed in the default model.

3. MAR03806, EC 1.5.1.12
   glutamate + 2 H+ + NADH -> H2O + L-glutamate 5-semialdehyde + NAD+  (mitochondria)
   Genes: ALDH4A1
   Evidence: PMID 1286669, 2211729 Closed in the default model.

4. MAR03895, EC 2.7.2.11
   ATP + glutamate -> ADP + glutamyl-5-phosphate  (mitochondria)
   Genes: ALDH18A1
   Evidence: PMID 10736367, 8761662 Closed in the default model.

5. MAR03897, EC 1.2.1.41
   glutamyl-5-phosphate + H+ + NADPH -> L-glutamate 5-semialdehyde + NADP+ + Pi  (mitochondria)
   Genes: ALDH18A1
   Evidence: PMID 10736367, 8761662 Closed in the default model.

6. MAR08416
   acetyl-CoA + glutamate -> CoA + H+ + N-acetyl-L-glutamate  (mitochondria)
   Genes: NAGS Closed in the default model.

7. MAR03816, EC 3.5.3.1
   arginine + H2O -> ornithine + urea  (cytosol)
   Genes: ARG2 or ARG1
   Evidence: PMID 12055339, 3583682, 743206, 9144563

8. MAR04212, EC 4.1.1.17
   H+ + ornithine -> CO2 + putrescine  (cytosol)
   Genes: ODC1
   Evidence: PMID 10623504, 15670771, 6853503, 8608396

9. MAR04075, EC 2.5.1.16
   putrescine + S-adenosylmethioninamine -> 5-methylthioadenosine + H+ + spermidine  (cytosol)
   Genes: SRM
   Evidence: PMID 2730590, 3109311 Closed in the default model.

10. MAR05384, EC 2.4.2.28
   5-methylthioadenosine + Pi -> adenine + methylthioribose-1p  (cytosol)
   Genes: MTAP
   Evidence: PMID 1903946, 415762, 5378381, 7732755

11. MAR04077, EC 2.5.1.16, 2.5.1.22
   S-adenosylmethioninamine + spermidine -> 5-methylthioadenosine + H+ + spermine  (cytosol)
   Genes: SMS or SRM
   Evidence: PMID 2730590, 3109311

12. MAR06938, EC 2.3.1.57
   CoA + H+ + N1-acetylspermidine <-> acetyl-CoA + spermidine  (cytosol)
   Genes: SAT1 or SAT2
   Evidence: PMID 10978316

13. MAR06940
   CoA + H+ + N8-acetylspermidine <-> acetyl-CoA + spermidine  (cytosol)

14. MAR08603, EC 2.3.1.57
   acetyl-CoA + putrescine -> CoA + H+ + N-acetylputrescine  (cytosol)
   Genes: SAT1 or SAT2

15. MAR08604, EC 1.4.3.4
   H2O + N-acetylputrescine + O2 -> H+ + H2O2 + N4-acetylaminobutanal + NH3  (cytosol)
   Genes: AOC1 or MAOB or AOC3 or AOC2 or MAOA

16. MAR08605, EC 1.2.1.3
   H2O + N4-acetylaminobutanal + NAD+ -> 4-acetamidobutanoate + 2 H+ + NADH  (cytosol)
   Genes: ALDH3A2 or ALDH2 or ALDH1B1 or ALDH9A1 or ALDH7A1

17. MAR06965, EC 2.5.1.46
   dehydrospermidine + H+ + NADH <-> NAD+ + spermidine  (cytosol)
   Genes: DHPS
   Evidence: PMID 9188485, 9188485, 9188485, 9188485

18. MAR08606, EC 1.4.3.22
   H2O + O2 + putrescine -> 4-aminobutanal + H+ + H2O2 + NH3  (cytosol)
   Genes: AOC1 or AOC2 Closed in the default model.

19. MAR08425, EC 3.5.1.14
   H2O + N-acetylornithine <-> acetate + ornithine  (cytosol)
   Genes: ABHD14A-ACY1 or ACY1

20. MAR03832, EC 3.5.3.6
   arginine + H2O -> citrulline + H+ + NH3  (cytosol) Closed in the default model.

21. MAR03956, EC 4.2.1.1
   CO2 + H2O -> H+ + HCO3-  (mitochondria)
   Genes: CA5B or CA5A

22. MAR04073, EC 4.1.1.50
   H+ + SAM -> CO2 + S-adenosylmethioninamine  (cytosol)
   Genes: AMD1
   Evidence: PMID 1764068

23. MAR04190, EC 1.14.13.39
   arginine + H+ + NADPH + O2 -> H2O + N-(omega)-hydroxyarginine + NADP+  (cytosol)
   Genes: NOS2 or NOS1 or NOS3
   Evidence: PMID 11125020, 7515853 Closed in the default model.

24. MAR03993, EC 1.14.13.39
   2 N-(omega)-hydroxyarginine + NADPH + 2 O2 -> 2 citrulline + H+ + 2 H2O + NADP+ + 2 NO  (cytosol)
   Genes: NOS2 or NOS1 or NOS3 Closed in the default model.

25. MAR04191, EC 4.1.1.19
   arginine + H+ -> agmatine + CO2  (mitochondria)
   Genes: AZIN2
   Evidence: PMID 10800966, 14738999 Closed in the default model.

26. MAR04424, EC 3.5.3.11
   agmatine + H2O -> putrescine + urea  (mitochondria)
   Genes: AGMAT
   Evidence: PMID 11804860, 14648699 Closed in the default model.

27. MAR04422, EC 4.1.1.17
   H+ + ornithine -> CO2 + putrescine  (extracellular)
   Genes: ODC1
   Evidence: PMID 10623504, 15670771, 6853503, 8608396

28. MAR04423, EC 1.4.3.10, 1.4.3.6
   H2O + O2 + putrescine -> 4-aminobutanal + H+ + H2O2 + NH3  (extracellular)
   Genes: AOC1 or AOC3 or AOC2
   Evidence: PMID 12072962, 15795708, 17006978, 6403048 Closed in the default model.

29. MAR04583, EC 2.1.1.2
   creatine + H+ + SAH <-> guanidinoacetate + SAM  (cytosol)
   Genes: GAMT
   Evidence: PMID 11165387, 12969151, 13192118, 15465786, 8547310

30. MAR06932, EC 1.4.3.6, 1.4.3.21, 1.4.3.22
   H2O + O2 + spermine -> H+ + H2O2 + NH3 + spermine monoaldehyde  (extracellular)
   Genes: AOC1 or AOC3 or AOC2
   Evidence: PMID 7040832, 10047787 Closed in the default model.

31. MAR06935, EC 1.4.3.6, 1.4.3.21, 1.4.3.22
   H2O + O2 + spermine monoaldehyde -> H+ + H2O2 + NH3 + spermine dialdehyde  (extracellular)
   Genes: AOC1 or AOC3 or AOC2
   Evidence: PMID 10047787, 7040832 Closed in the default model.

32. MAR06942, EC 1.4.3.6, 1.4.3.21, 1.4.3.22
   H2O + O2 + spermidine -> H+ + H2O2 + NH3 + spermidine monoaldehyde 1  (extracellular)
   Genes: AOC1 or AOC3 or AOC2
   Evidence: PMID 10047787, 7040832 Closed in the default model.

33. MAR06948, EC 1.4.3.6, 1.4.3.21, 1.4.3.22
   H2O + O2 + spermidine monoaldehyde 1 -> H+ + H2O2 + NH3 + spermidine dialdehyde  (extracellular)
   Genes: AOC1 or AOC3 or AOC2
   Evidence: PMID 7040832, 10047787 Closed in the default model.

34. MAR06945, EC 1.4.3.6, 1.4.3.21, 1.4.3.22
   H2O + O2 + spermidine -> H+ + H2O2 + NH3 + spermidine monoaldehyde 2  (extracellular)
   Genes: AOC1 or AOC3 or AOC2
   Evidence: PMID 7040832, 10047787 Closed in the default model.

35. MAR06951, EC 1.4.3.6, 1.4.3.21, 1.4.3.22
   H2O + O2 + spermidine monoaldehyde 2 -> H+ + H2O2 + NH3 + spermidine dialdehyde  (extracellular)
   Genes: AOC1 or AOC3 or AOC2
   Evidence: PMID 10047787, 7040832 Closed in the default model.

36. MAR06966, EC 2.5.1.46
   1,3-diaminopropane + 1-pyrroline <-> dehydrospermidine  (cytosol)
   Genes: DHPS
   Evidence: PMID 9188485, 9188485, 9188485, 9188485

37. MAR08426, EC 3.5.3.1
   arginine + H2O -> ornithine + urea  (mitochondria)
   Genes: ARG2 or ARG1 Closed in the default model.

38. MAR08427, EC 2.7.3.2
   ADP + creatine-phosphate + H+ -> ATP + creatine  (mitochondria)
   Genes: CKM or CKMT2 or CKB or CKMT1A or CKMT1B Closed in the default model.

39. MAR08431
   creatine-phosphate -> creatinine + Pi  (cytosol)

40. MAR08432, EC 1.5.8.3
   FAD + sarcosine + THF -> 5,10-methylene-THF + FADH2 + glycine  (mitochondria)
   Genes: SARDH

41. 2, 3-Diketo-5-Methylthio-1-Phosphopentane Degradation Reaction
   2,3-diketo-5-methylthiopentyl-1-phosphate + H2O + O2 -> 4-methylthio-2-oxobutanoic acid + formate + 2 H+ + Pi  (cytosol)
   Evidence: PMID 2543672 Closed in the default model.

42. MAR08607
   4-methylthio-2-oxobutanoic acid + glutamine + 2 H+ -> glutamate + methionine  (cytosol)

43. L-Arginine, NADPH:Oxygen Oxidoreductase (Nitric-Oxide-Forming), EC 1.14.13.39
   arginine + 2 NADPH + 2 O2 -> citrulline + 2 H2O + 2 NADP+ + NO  (cytosol)
   Genes: NOS2 or NOS1 or NOS3
   Evidence: PMID 11125020, 7515853

44. MAR03819, EC 1.5.1.12
   1-pyrroline-5-carboxylate + H+ + H2O -> L-glutamate 5-semialdehyde  (cytosol)
   Genes: ALDH4A1 Closed in the default model.

45. MAR03820, EC 1.5.1.12
   1-pyrroline-5-carboxylate + H+ + H2O -> L-glutamate 5-semialdehyde  (mitochondria)
   Genes: ALDH4A1
   Evidence: PMID 1286669, 2211729, 8621661 Closed in the default model.

46. MAR03833, EC 1.5.1.2
   1-pyrroline-5-carboxylate + 2 H+ + NADPH -> NADP+ + proline  (cytosol)
   Genes: PYCR3 or PYCR2 or PYCR1 or LEFTY1
   Evidence: PMID 12514185, 2722838, 3768405, 6250440 Closed in the default model.

47. MAR04776, EC 1.14.11.2
   AKG + O2 + proline -> CO2 + succinate + trans-4-hydroxy-L-proline  (cytosol)
   Genes: P4HA2 or P4HA1 or P4HA3 Closed in the default model.

48. MAR04778, EC 1.5.1.2
   NAD+ + trans-4-hydroxy-L-proline -> 2 H+ + L-1-pyrroline-3-hydroxy-5-carboxylate + NADH  (cytosol)
   Genes: PYCR3 or PYCR2 or PYCR1 or LEFTY1
   Evidence: PMID 12514185, 3768405, 6250440, 675382 Closed in the default model.

49. MAR04780, EC 1.5.1.2
   NADP+ + trans-4-hydroxy-L-proline -> 2 H+ + L-1-pyrroline-3-hydroxy-5-carboxylate + NADPH  (cytosol)
   Genes: PYCR3 or PYCR2 or PYCR1 or LEFTY1
   Evidence: PMID 12514185, 3768405, 6250440, 675382 Closed in the default model.

50. MAR08610, EC 1.5.99.8
   FAD + proline -> 1-pyrroline-5-carboxylate + FADH2 + H+  (cytosol)
   Genes: PRODH2 Closed in the default model.

51. MAR03835, EC 1.5.1.2
   1-pyrroline-5-carboxylate + 2 H+ + NADH -> NAD+ + proline  (cytosol)
   Genes: PYCR3 or PYCR2 or PYCR1 or LEFTY1
   Evidence: PMID 12376638, 12514185, 16730026, 3768405, 6250440, 9003320 Closed in the default model.

52. MAR03837, EC 1.5.1.2
   1-pyrroline-5-carboxylate + 2 H+ + NADH -> NAD+ + proline  (mitochondria)
   Genes: PYCR3 or PYCR2 or PYCR1 or LEFTY1 Closed in the default model.

53. MAR04777, EC 1.14.11.2
   AKG + O2 + proline -> CO2 + succinate + trans-4-hydroxy-L-proline  (mitochondria)
   Genes: P4HA2 or P4HA1 or P4HA3 Closed in the default model.

54. MAR04779, EC 1.5.1.2
   NAD+ + trans-4-hydroxy-L-proline -> 2 H+ + L-1-pyrroline-3-hydroxy-5-carboxylate + NADH  (mitochondria)
   Genes: PYCR3 or PYCR2 or PYCR1 or LEFTY1
   Evidence: PMID 12514185, 3768405, 6250440, 675382 Closed in the default model.

55. MAR04784, EC 1.5.1.12
   2 H2O + L-1-pyrroline-3-hydroxy-5-carboxylate + NAD+ -> H+ + L-erythro-4-hydroxyglutamate + NADH  (mitochondria)
   Genes: ALDH4A1
   Evidence: PMID 1286669, 15535970, 2211729

56. MAR04786, EC 2.6.1.1, 2.6.1.23
   AKG + L-erythro-4-hydroxyglutamate -> 4-hydroxy-2-oxoglutarate + glutamate  (mitochondria)
   Genes: GOT1 or GOT2

57. MAR04787, EC 4.1.3.16
   4-hydroxy-2-oxoglutarate -> glyoxalate + pyruvate  (mitochondria)
   Genes: HOGA1

58. MAR08097, EC 1.5.1.12
   2 H+ + L-erythro-4-hydroxyglutamate + NADH -> H2O + L-4-hydroxyglutamate semialdehyde + NAD+  (mitochondria)
   Genes: ALDH4A1 Closed in the default model.

59. MAR08098, EC 2.6.1.21
   L-erythro-4-hydroxyglutamate + OAA -> 4-hydroxy-2-oxoglutarate + aspartate  (mitochondria)
   Genes: GOT2

60. MAR04785, EC 1.5.1.12
   2 H2O + L-1-pyrroline-3-hydroxy-5-carboxylate + NADP+ -> H+ + L-erythro-4-hydroxyglutamate + NADPH  (mitochondria)
   Genes: ALDH4A1
   Evidence: PMID 1286669, 2211729 Closed in the default model.

61. MAR08096, EC 1.5.1.12
   H+ + H2O + L-1-pyrroline-3-hydroxy-5-carboxylate -> L-4-hydroxyglutamate semialdehyde  (mitochondria)
   Genes: ALDH4A1 Closed in the default model.

62. MAR04781, EC 1.5.1.2
   NADP+ + trans-4-hydroxy-L-proline -> 2 H+ + L-1-pyrroline-3-hydroxy-5-carboxylate + NADPH  (mitochondria)
   Genes: PYCR3 or PYCR2 or PYCR1 or LEFTY1
   Evidence: PMID 12514185, 3768405, 6250440, 675382

63. MAR08611, EC 1.5.99.8
   FAD + proline -> 1-pyrroline-5-carboxylate + FADH2 + H+  (mitochondria)
   Genes: PRODH or PRODH2 Closed in the default model.

64. MAR03838, EC 1.5.99.8
   1-pyrroline-5-carboxylate + H+ + ubiquinol -> proline + ubiquinone  (mitochondria)
   Genes: PRODH or PRODH2
   Evidence: PMID 18506409 Closed in the default model.

65. MAR08609, EC 1.5.1.2
   1-pyrroline-5-carboxylate + 2 H+ + NADPH -> NADP+ + proline  (mitochondria)
   Genes: PYCR3 or PYCR2 or PYCR1 or LEFTY1 Closed in the default model.